Taurine and hypotaurine metabolism in Lactiplantibacillus plantarum subsp. plantarum
Subsystem of Lactobacillus plantarum subsp. plantarum ST-III (Tjmoutinho/Lactobacillus), a genome-scale metabolic model of Lactiplantibacillus plantarum subsp. plantarum. It holds 3 reactions and 6 genes.
The model file names no subsystems; reactions are grouped by the subsystem or pathway that their identifiers have in BiGG, VMH, KEGG or MetaCyc, so a group may be only a fragment of its pathway.

reaction | equation | compartment | EC | gene rule | PMID
ATP:acetate phosphotransferase | ATP + Acetate <=> ADP + Acetylphosphate | cytosol | 2.7.2.1, 2.7.2.15 | 889932_._4_._peg_._178 or 889932_._4_._peg_._1892 or 889932_._4_._peg_._262 | -
acetyl-CoA:phosphate acetyltransferase | Phosphate + Acetyl-CoA <=> CoA + Acetylphosphate | cytosol | 2.3.1.8 | 889932_._4_._peg_._632 | -
L-arginine:taurine amidinotransferase | L-Arginine + Taurine <=> Ornithine + Taurocyamine | cytosol | 2.1.4.1 | 889932_._4_._peg_._2178 or 889932_._4_._peg_._2942 | -

Genes: 889932_._4_._peg_._178, 889932_._4_._peg_._1892, 889932_._4_._peg_._262, 889932_._4_._peg_._2178, 889932_._4_._peg_._2942, 889932_._4_._peg_._632